Pathway: Fatty acid metabolism - Limosilactobacillus allomucosae
KEGG pathway lalo01212
Organism: Limosilactobacillus allomucosae (Prokaryotes > Bacteria > Bacilli > Limosilactobacillus)
The steps and any description are KEGG's general ones. This genome's genes are matched to them by orthology.
Only part of this genome's gene assignments is listed here.
Class: Pathway map

## Fatty acid biosynthesis, elongation (module M00083, complete in this genome)
(1) Acetyl-[acyl-carrier protein] + Malonyl-[acyl-carrier protein] => Acetoacetyl-[acp]. Acetyl-[acyl-carrier protein] + Malonyl-[acyl-carrier protein] <=> Acetoacetyl-[acp] + CO2 + Acyl-carrier protein (R04355, EC 2.3.1.179). Catalysed by 3-oxoacyl-[acyl-carrier-protein] synthase II: fabF (ABC765_01495).
(2) Acetoacetyl-[acp] => (3R)-3-Hydroxybutanoyl-[acyl-carrier protein]. (3R)-3-Hydroxybutanoyl-[acyl-carrier protein] + NADP+ <=> Acetoacetyl-[acp] + NADPH + H+ (R04533, EC 1.1.1.100). Catalysed by 3-oxoacyl-[acyl-carrier protein] reductase: fabG (ABC765_01490).
(3) (3R)-3-Hydroxybutanoyl-[acyl-carrier protein] => But-2-enoyl-[acyl-carrier protein]. (3R)-3-Hydroxybutanoyl-[acyl-carrier protein] <=> But-2-enoyl-[acyl-carrier protein] + H2O (R04428, EC 4.2.1.59). Catalysed by 3-hydroxyacyl-[acyl-carrier-protein] dehydratase: fabZ (ABC765_01465), fabZ (ABC765_01505).
(4) But-2-enoyl-[acyl-carrier protein] => Butyryl-[acp]. Butyryl-[acp] + NAD+ <=> But-2-enoyl-[acyl-carrier protein] + NADH + H+ (R04429, EC 1.3.1.9). Catalysed by enoyl-[acyl-carrier protein] reductase I: fabI (ABC765_01525). Alternatively: Butyryl-[acp] + NADP+ <=> But-2-enoyl-[acyl-carrier protein] + NADPH + H+ (R04430, EC 1.3.1.10). Catalysed by enoyl-[acyl-carrier protein] reductase I: fabI.
(5) Butyryl-[acp] + Malonyl-[acyl-carrier protein] => 3-Oxohexanoyl-[acp]. Butyryl-[acp] + Malonyl-[acyl-carrier protein] <=> 3-Oxohexanoyl-[acp] + CO2 + Acyl-carrier protein (R04952, EC 2.3.1.179). Catalysed by 3-oxoacyl-[acyl-carrier-protein] synthase II: fabF.
(6) 3-Oxohexanoyl-[acp] => (3R)-3-Hydroxyhexanoyl-[acyl-carrier protein]. (3R)-3-Hydroxyhexanoyl-[acyl-carrier protein] + NADP+ <=> 3-Oxohexanoyl-[acp] + NADPH + H+ (R04953, EC 1.1.1.100). Catalysed by 3-oxoacyl-[acyl-carrier protein] reductase: fabG.
(7) (3R)-3-Hydroxyhexanoyl-[acyl-carrier protein] => trans-Hex-2-enoyl-[acp]. (3R)-3-Hydroxyhexanoyl-[acyl-carrier protein] <=> trans-Hex-2-enoyl-[acp] + H2O (R04954, EC 4.2.1.59). Catalysed by 3-hydroxyacyl-[acyl-carrier-protein] dehydratase: fabZ.
(8) trans-Hex-2-enoyl-[acp] => Hexanoyl-[acp]. Hexanoyl-[acp] + NAD+ <=> trans-Hex-2-enoyl-[acp] + NADH + H+ (R04955, EC 1.3.1.9). Catalysed by enoyl-[acyl-carrier protein] reductase I: fabI. Alternatively: Hexanoyl-[acp] + NADP+ <=> trans-Hex-2-enoyl-[acp] + NADPH + H+ (R04956, EC 1.3.1.10). Catalysed by enoyl-[acyl-carrier protein] reductase I: fabI.
(9) Hexanoyl-[acp] + Malonyl-[acyl-carrier protein] => 3-Oxooctanoyl-[acp]. Hexanoyl-[acp] + Malonyl-[acyl-carrier protein] <=> 3-Oxooctanoyl-[acp] + CO2 + Acyl-carrier protein (R04957, EC 2.3.1.179). Catalysed by 3-oxoacyl-[acyl-carrier-protein] synthase II: fabF.
(10) 3-Oxooctanoyl-[acp] => (3R)-3-Hydroxyoctanoyl-[acyl-carrier protein]. (3R)-3-Hydroxyoctanoyl-[acyl-carrier protein] + NADP+ <=> 3-Oxooctanoyl-[acp] + NADPH + H+ (R04536, EC 1.1.1.100). Catalysed by 3-oxoacyl-[acyl-carrier protein] reductase: fabG.
(11) (3R)-3-Hydroxyoctanoyl-[acyl-carrier protein] => trans-Oct-2-enoyl-[acp]. (3R)-3-Hydroxyoctanoyl-[acyl-carrier protein] <=> trans-Oct-2-enoyl-[acp] + H2O (R04537, EC 4.2.1.59). Catalysed by 3-hydroxyacyl-[acyl-carrier-protein] dehydratase: fabZ.
(12) trans-Oct-2-enoyl-[acp] => Octanoyl-[acp]. Octanoyl-[acp] + NAD+ <=> trans-Oct-2-enoyl-[acp] + NADH + H+ (R04958, EC 1.3.1.9). Catalysed by enoyl-[acyl-carrier protein] reductase I: fabI. Alternatively: Octanoyl-[acp] + NADP+ <=> trans-Oct-2-enoyl-[acp] + NADPH + H+ (R04959, EC 1.3.1.10). Catalysed by enoyl-[acyl-carrier protein] reductase I: fabI.
(13) Octanoyl-[acp] + Malonyl-[acyl-carrier protein] => 3-Oxodecanoyl-[acp]. Octanoyl-[acp] + Malonyl-[acyl-carrier protein] <=> 3-Oxodecanoyl-[acp] + CO2 + Acyl-carrier protein (R04960, EC 2.3.1.179). Catalysed by 3-oxoacyl-[acyl-carrier-protein] synthase II: fabF.
(14) 3-Oxodecanoyl-[acp] => (3R)-3-Hydroxydecanoyl-[acyl-carrier protein]. (3R)-3-Hydroxydecanoyl-[acyl-carrier protein] + NADP+ <=> 3-Oxodecanoyl-[acp] + NADPH (R04534, EC 1.1.1.100). Catalysed by 3-oxoacyl-[acyl-carrier protein] reductase: fabG.
(15) (3R)-3-Hydroxydecanoyl-[acyl-carrier protein] => trans-Dec-2-enoyl-[acp]. (3R)-3-Hydroxydecanoyl-[acyl-carrier protein] <=> trans-Dec-2-enoyl-[acp] + H2O (R04535, EC 4.2.1.59). Catalysed by 3-hydroxyacyl-[acyl-carrier-protein] dehydratase: fabZ.
(16) trans-Dec-2-enoyl-[acp] => Decanoyl-[acp]. Decanoyl-[acp] + NAD+ <=> trans-Dec-2-enoyl-[acp] + NADH + H+ (R04961, EC 1.3.1.9). Catalysed by enoyl-[acyl-carrier protein] reductase I: fabI. Alternatively: Decanoyl-[acp] + NADP+ <=> trans-Dec-2-enoyl-[acp] + NADPH + H+ (R04962, EC 1.3.1.10). Catalysed by enoyl-[acyl-carrier protein] reductase I: fabI.
(17) Decanoyl-[acp] + Malonyl-[acyl-carrier protein] => 3-Oxododecanoyl-[acp]. Decanoyl-[acp] + Malonyl-[acyl-carrier protein] <=> 3-Oxododecanoyl-[acp] + CO2 + Acyl-carrier protein (R04963, EC 2.3.1.179). Catalysed by 3-oxoacyl-[acyl-carrier-protein] synthase II: fabF.
(18) 3-Oxododecanoyl-[acp] => (3R)-3-Hydroxydodecanoyl-[acyl-carrier protein]. (3R)-3-Hydroxydodecanoyl-[acyl-carrier protein] + NADP+ <=> 3-Oxododecanoyl-[acp] + NADPH + H+ (R04964, EC 1.1.1.100). Catalysed by 3-oxoacyl-[acyl-carrier protein] reductase: fabG.
(19) (3R)-3-Hydroxydodecanoyl-[acyl-carrier protein] => trans-Dodec-2-enoyl-[acp]. (3R)-3-Hydroxydodecanoyl-[acyl-carrier protein] <=> trans-Dodec-2-enoyl-[acp] + H2O (R04965, EC 4.2.1.59). Catalysed by 3-hydroxyacyl-[acyl-carrier-protein] dehydratase: fabZ.
(20) trans-Dodec-2-enoyl-[acp] => Dodecanoyl-[acyl-carrier protein]. Dodecanoyl-[acyl-carrier protein] + NAD+ <=> trans-Dodec-2-enoyl-[acp] + NADH + H+ (R04724, EC 1.3.1.9). Catalysed by enoyl-[acyl-carrier protein] reductase I: fabI. Alternatively: Dodecanoyl-[acyl-carrier protein] + NADP+ <=> trans-Dodec-2-enoyl-[acp] + NADPH + H+ (R04725, EC 1.3.1.10). Catalysed by enoyl-[acyl-carrier protein] reductase I: fabI.
(21) Dodecanoyl-[acyl-carrier protein] + Malonyl-[acyl-carrier protein] => 3-Oxotetradecanoyl-[acp]. Dodecanoyl-[acyl-carrier protein] + Malonyl-[acyl-carrier protein] <=> 3-Oxotetradecanoyl-[acp] + CO2 + Acyl-carrier protein (R04726, EC 2.3.1.179). Catalysed by 3-oxoacyl-[acyl-carrier-protein] synthase II: fabF.
(22) 3-Oxotetradecanoyl-[acp] => (3R)-3-Hydroxytetradecanoyl-[acyl-carrier protein]. (3R)-3-Hydroxytetradecanoyl-[acyl-carrier protein] + NADP+ <=> 3-Oxotetradecanoyl-[acp] + NADPH + H+ (R04566, EC 1.1.1.100). Catalysed by 3-oxoacyl-[acyl-carrier protein] reductase: fabG.
(23) (3R)-3-Hydroxytetradecanoyl-[acyl-carrier protein] => trans-Tetradec-2-enoyl-[acp]. (3R)-3-Hydroxytetradecanoyl-[acyl-carrier protein] <=> trans-Tetradec-2-enoyl-[acp] + H2O (R04568, EC 4.2.1.59). Catalysed by 3-hydroxyacyl-[acyl-carrier-protein] dehydratase: fabZ.
(24) trans-Tetradec-2-enoyl-[acp] => Tetradecanoyl-[acp]. Tetradecanoyl-[acp] + NAD+ <=> trans-Tetradec-2-enoyl-[acp] + NADH + H+ (R04966, EC 1.3.1.9). Catalysed by enoyl-[acyl-carrier protein] reductase I: fabI. Alternatively: Tetradecanoyl-[acp] + NADP+ <=> trans-Tetradec-2-enoyl-[acp] + NADPH + H+ (R04967, EC 1.3.1.10). Catalysed by enoyl-[acyl-carrier protein] reductase I: fabI.
(25) Tetradecanoyl-[acp] + Malonyl-[acyl-carrier protein] => 3-Oxohexadecanoyl-[acp]. Tetradecanoyl-[acp] + Malonyl-[acyl-carrier protein] <=> 3-Oxohexadecanoyl-[acp] + CO2 + Acyl-carrier protein (R04968, EC 2.3.1.179). Catalysed by 3-oxoacyl-[acyl-carrier-protein] synthase II: fabF.
(26) 3-Oxohexadecanoyl-[acp] => (3R)-3-Hydroxypalmitoyl-[acyl-carrier protein]. (3R)-3-Hydroxypalmitoyl-[acyl-carrier protein] + NADP+ <=> 3-Oxohexadecanoyl-[acp] + NADPH + H+ (R04543, EC 1.1.1.100). Catalysed by 3-oxoacyl-[acyl-carrier protein] reductase: fabG.
(27) (3R)-3-Hydroxypalmitoyl-[acyl-carrier protein] => trans-Hexadec-2-enoyl-[acp]. (3R)-3-Hydroxypalmitoyl-[acyl-carrier protein] <=> trans-Hexadec-2-enoyl-[acp] + H2O (R04544, EC 4.2.1.59). Catalysed by 3-hydroxyacyl-[acyl-carrier-protein] dehydratase: fabZ.
(28) trans-Hexadec-2-enoyl-[acp] => Hexadecanoyl-[acp]. Hexadecanoyl-[acp] + NAD+ <=> trans-Hexadec-2-enoyl-[acp] + NADH + H+ (R04969, EC 1.3.1.9). Catalysed by enoyl-[acyl-carrier protein] reductase I: fabI. Alternatively: Hexadecanoyl-[acp] + NADP+ <=> trans-Hexadec-2-enoyl-[acp] + NADPH + H+ (R04970, EC 1.3.1.10). Catalysed by enoyl-[acyl-carrier protein] reductase I: fabI.

## Further reactions
* Hexadecanoyl-[acp] => 3-Oxostearoyl-[acp]. Hexadecanoyl-[acp] + Malonyl-[acyl-carrier protein] <=> 3-Oxostearoyl-[acp] + Acyl-carrier protein + CO2 (R07762, EC 2.3.1.179). Catalysed by 3-oxoacyl-[acyl-carrier-protein] synthase II: fabF.
* 3-Oxostearoyl-[acp] => (3R)-3-Hydroxyoctadecanoyl-[acyl-carrier protein]. 3-Oxostearoyl-[acp] + NADPH + H+ <=> (3R)-3-Hydroxyoctadecanoyl-[acyl-carrier protein] + NADP+ (R07763, EC 1.1.1.100). Catalysed by 3-oxoacyl-[acyl-carrier protein] reductase: fabG.
* (3R)-3-Hydroxyoctadecanoyl-[acyl-carrier protein] => (2E)-Octadecenoyl-[acp]. (3R)-3-Hydroxyoctadecanoyl-[acyl-carrier protein] <=> (2E)-Octadecenoyl-[acp] + H2O (R07764, EC 2.3.1.-, 4.2.1.-). Catalysed by 3-hydroxyacyl-[acyl-carrier-protein] dehydratase: fabZ.
* (2E)-Octadecenoyl-[acp] => Octadecanoyl-[acyl-carrier protein]. (2E)-Octadecenoyl-[acp] + NADH + H+ <=> Octadecanoyl-[acyl-carrier protein] + NAD+ (R07765, EC 1.3.1.9). Catalysed by enoyl-[acyl-carrier protein] reductase I: fabI.

## Modules complete in this genome
* Fatty acid biosynthesis, elongation (M00083)
